One subsystem of Path2Models BMID000000141033, a genome-scale metabolic model of Pyrococcus horikoshii (strain ATCC 700860 / DSM 12428 / JCM 9974 / NBRC 100139 / OT-3): 3 reactions and 7 genes.
The model assigns no subsystems; reactions are grouped by the KEGG pathway of their KEGG reaction, so a group may be only a fragment of its pathway. Arrows are two-way because the pipeline did not curate directions.

1. L-Glutamine amidohydrolase, EC 1.4.1.13, 1.4.7.1, 3.5.1.2, 3.5.1.38, 4.3.3.6, 6.3.5.4, 6.3.5.5
   H2O + L-glutamine zwitterion <=> NH4(+) + L-glutamate  (intracellular)
   Genes: glnA or MetaCyc_GJWR_1091_MONOMER or MetaCyc_GJWR_1361_MONOMER

2. L-glutamate:NAD+ oxidoreductase (deaminating), EC 1.4.1.2, 1.4.1.3, 1.4.1.4
   H2O + NAD(+) + L-glutamate <=> H(+) + NADH(2-) + NH4(+) + 2-oxoglutarate  (intracellular)
   Genes: gdhA or PH_RS03615 or gltA or gltA

3. L-Glutamate:NADP+ oxidoreductase (deaminating), EC 1.4.1.13, 1.4.1.2, 1.4.1.3, 1.4.1.4
   H2O + NADP(+) + L-glutamate <=> H(+) + NH4(+) + 2-oxoglutarate + NADPH  (intracellular)
   Genes: gdhA or PH_RS03615 or gltA or gltA or MetaCyc_GJWR_1595_MONOMER

Subsystem: D-Glutamine and D-glutamate metabolism